# Phosphatidylglycerophosphatase and protein-tyrosine phosphatase 1 (Protein tyrosine phosphatase, mitochondrial 1, PTPMT1, UniProt Q2NKZ7)

Organism: Bos taurus

## Reactions catalysed
PGP(16:0/16:0) + Water => PG(16:0/16:0) + Phosphate
Water + an L-1-phosphatidylglycerol-phosphate  => an L-1-phosphatidyl-glycerol  + Phosphate
PGP(16:0/16:1(9Z)) + Water => PG(16:0/16:1(9Z)) + Phosphate
PGP(16:0/18:0) + Water => PG(16:0/18:0) + Phosphate
PGP(16:0/18:1(11Z)) + Water => PG(16:0/18:1(11Z)) + Phosphate
PGP(16:0/18:1(9Z)) + Water => PG(16:0/18:1(9Z)) + Phosphate
PGP(16:0/18:2(9Z,12Z)) + Water => PG(16:0/18:2(9Z,12Z)) + Phosphate
PGP(16:0/20:4(5Z,8Z,11Z,14Z)) + Water => PG(16:0/20:4(5Z,8Z,11Z,14Z)) + Phosphate
PGP(16:0/22:5(4Z,7Z,10Z,13Z,16Z)) + Water => PG(16:0/22:5(4Z,7Z,10Z,13Z,16Z)) + Phosphate
PGP(16:0/22:5(7Z,10Z,13Z,16Z,19Z)) + Water => PG(16:0/22:5(7Z,10Z,13Z,16Z,19Z)) + Phosphate
PGP(16:0/22:6(4Z,7Z,10Z,13Z,16Z,19Z)) + Water => PG(16:0/22:6(4Z,7Z,10Z,13Z,16Z,19Z)) + Phosphate
PGP(16:1(9Z)/16:0) + Water => PG(16:1(9Z)/16:0) + Phosphate
PGP(16:1(9Z)/16:1(9Z)) + Water => PG(16:1(9Z)/16:1(9Z)) + Phosphate
PGP(16:1(9Z)/18:0) + Water => PG(16:1(9Z)/18:0) + Phosphate
PGP(16:1(9Z)/18:1(11Z)) + Water => PG(16:1(9Z)/18:1(11Z)) + Phosphate
PGP(16:1(9Z)/18:1(9Z)) + Water => PG(16:1(9Z)/18:1(9Z)) + Phosphate
PGP(16:1(9Z)/18:2(9Z,12Z)) + Water => PG(16:1(9Z)/18:2(9Z,12Z)) + Phosphate
PGP(16:1(9Z)/20:4(5Z,8Z,11Z,14Z)) + Water => PG(16:1(9Z)/20:4(5Z,8Z,11Z,14Z)) + Phosphate
PGP(16:1(9Z)/22:5(4Z,7Z,10Z,13Z,16Z)) + Water => PG(16:1(9Z)/22:5(4Z,7Z,10Z,13Z,16Z)) + Phosphate
PGP(16:1(9Z)/22:5(7Z,10Z,13Z,16Z,19Z)) + Water => PG(16:1(9Z)/22:5(7Z,10Z,13Z,16Z,19Z)) + Phosphate
PGP(16:1(9Z)/22:6(4Z,7Z,10Z,13Z,16Z,19Z)) + Water => PG(16:1(9Z)/22:6(4Z,7Z,10Z,13Z,16Z,19Z)) + Phosphate
PGP(18:0/16:0) + Water => PG(18:0/16:0) + Phosphate
PGP(18:0/16:1(9Z)) + Water => PG(18:0/16:1(9Z)) + Phosphate
PGP(18:0/18:0) + Water => PG(18:0/18:0) + Phosphate
PGP(18:0/18:1(11Z)) + Water => PG(18:0/18:1(11Z)) + Phosphate
PGP(18:0/18:1(9Z)) + Water => PG(18:0/18:1(9Z)) + Phosphate
PGP(18:0/18:2(9Z,12Z)) + Water => PG(18:0/18:2(9Z,12Z)) + Phosphate
PGP(18:0/20:4(5Z,8Z,11Z,14Z)) + Water => PG(18:0/20:4(5Z,8Z,11Z,14Z)) + Phosphate
PGP(18:0/22:5(4Z,7Z,10Z,13Z,16Z)) + Water => PG(18:0/22:5(4Z,7Z,10Z,13Z,16Z)) + Phosphate
PGP(18:0/22:5(7Z,10Z,13Z,16Z,19Z)) + Water => PG(18:0/22:5(7Z,10Z,13Z,16Z,19Z)) + Phosphate
PGP(18:0/22:6(4Z,7Z,10Z,13Z,16Z,19Z)) + Water => PG(18:0/22:6(4Z,7Z,10Z,13Z,16Z,19Z)) + Phosphate
PGP(18:1(11Z)/16:0) + Water => PG(18:1(11Z)/16:0) + Phosphate
PGP(18:1(11Z)/16:1(9Z)) + Water => PG(18:1(11Z)/16:1(9Z)) + Phosphate
PGP(18:1(11Z)/18:0) + Water => PG(18:1(11Z)/18:0) + Phosphate
PGP(18:1(11Z)/18:1(11Z)) + Water => PG(18:1(11Z)/18:1(11Z)) + Phosphate
PGP(18:1(11Z)/18:1(9Z)) + Water => PG(18:1(11Z)/18:1(9Z)) + Phosphate
PGP(18:1(11Z)/18:2(9Z,12Z)) + Water => PG(18:1(11Z)/18:2(9Z,12Z)) + Phosphate
PGP(18:1(11Z)/20:4(5Z,8Z,11Z,14Z)) + Water => PG(18:1(11Z)/20:4(5Z,8Z,11Z,14Z)) + Phosphate
PGP(18:1(11Z)/22:5(4Z,7Z,10Z,13Z,16Z)) + Water => PG(18:1(11Z)/22:5(4Z,7Z,10Z,13Z,16Z)) + Phosphate
PGP(18:1(11Z)/22:5(7Z,10Z,13Z,16Z,19Z)) + Water => PG(18:1(11Z)/22:5(7Z,10Z,13Z,16Z,19Z)) + Phosphate
PGP(18:1(11Z)/22:6(4Z,7Z,10Z,13Z,16Z,19Z)) + Water => PG(18:1(11Z)/22:6(4Z,7Z,10Z,13Z,16Z,19Z)) + Phosphate
PGP(18:1(9Z)/16:0) + Water => PG(18:1(9Z)/16:0) + Phosphate
PGP(18:1(9Z)/16:1(9Z)) + Water => PG(18:1(9Z)/16:1(9Z)) + Phosphate
PGP(18:1(9Z)/18:0) + Water => PG(18:1(9Z)/18:0) + Phosphate
PGP(18:1(9Z)/18:1(11Z)) + Water => PG(18:1(9Z)/18:1(11Z)) + Phosphate
PGP(18:1(9Z)/18:1(9Z)) + Water => PG(18:1(9Z)/18:1(9Z)) + Phosphate
PGP(18:1(9Z)/18:2(9Z,12Z)) + Water => PG(18:1(9Z)/18:2(9Z,12Z)) + Phosphate
PGP(18:1(9Z)/20:4(5Z,8Z,11Z,14Z)) + Water => PG(18:1(9Z)/20:4(5Z,8Z,11Z,14Z)) + Phosphate
PGP(18:1(9Z)/22:5(4Z,7Z,10Z,13Z,16Z)) + Water => PG(18:1(9Z)/22:5(4Z,7Z,10Z,13Z,16Z)) + Phosphate
PGP(18:1(9Z)/22:5(7Z,10Z,13Z,16Z,19Z)) + Water => PG(18:1(9Z)/22:5(7Z,10Z,13Z,16Z,19Z)) + Phosphate
PGP(18:1(9Z)/22:6(4Z,7Z,10Z,13Z,16Z,19Z)) + Water => PG(18:1(9Z)/22:6(4Z,7Z,10Z,13Z,16Z,19Z)) + Phosphate
PGP(18:2(9Z,12Z)/16:0) + Water => PG(18:2(9Z,12Z)/16:0) + Phosphate
PGP(18:2(9Z,12Z)/16:1(9Z)) + Water => PG(18:2(9Z,12Z)/16:1(9Z)) + Phosphate
PGP(18:2(9Z,12Z)/18:0) + Water => PG(18:2(9Z,12Z)/18:0) + Phosphate
PGP(18:2(9Z,12Z)/18:1(11Z)) + Water => PG(18:2(9Z,12Z)/18:1(11Z)) + Phosphate
PGP(18:2(9Z,12Z)/18:1(9Z)) + Water => PG(18:2(9Z,12Z)/18:1(9Z)) + Phosphate
PGP(18:2(9Z,12Z)/18:2(9Z,12Z)) + Water => PG(18:2(9Z,12Z)/18:2(9Z,12Z)) + Phosphate
PGP(18:2(9Z,12Z)/20:4(5Z,8Z,11Z,14Z)) + Water => PG(18:2(9Z,12Z)/20:4(5Z,8Z,11Z,14Z)) + Phosphate
PGP(18:2(9Z,12Z)/20:4(8Z,11Z,14Z,17Z)) + Water => PG(18:2(9Z,12Z)/20:4(8Z,11Z,14Z,17Z)) + Phosphate
PGP(18:2(9Z,12Z)/22:5(4Z,7Z,10Z,13Z,16Z)) + Water => PG(18:2(9Z,12Z)/22:5(4Z,7Z,10Z,13Z,16Z)) + Phosphate
PGP(18:2(9Z,12Z)/22:5(7Z,10Z,13Z,16Z,19Z)) + Water => PG(18:2(9Z,12Z)/22:5(7Z,10Z,13Z,16Z,19Z)) + Phosphate
PGP(18:2(9Z,12Z)/22:6(4Z,7Z,10Z,13Z,16Z,19Z)) + Water => PG(18:2(9Z,12Z)/22:6(4Z,7Z,10Z,13Z,16Z,19Z)) + Phosphate
PGP(20:1(11Z)/18:2(9Z,12Z)) + Water => PG(20:1(11Z)/18:2(9Z,12Z)) + Phosphate
PGP(20:2(11Z,14Z)/18:2(9Z,12Z)) + Water => PG(20:2(11Z,14Z)/18:2(9Z,12Z)) + Phosphate
PGP(20:3(5Z,8Z,11Z)/18:2(9Z,12Z)) + Water => PG(20:3(5Z,8Z,11Z)/18:2(9Z,12Z)) + Phosphate
PGP(20:3(5Z,8Z,11Z)/20:3(5Z,8Z,11Z)) + Water => PG(20:3(5Z,8Z,11Z)/20:3(5Z,8Z,11Z)) + Phosphate
PGP(20:3(5Z,8Z,11Z)/20:3(8Z,11Z,14Z)) + Water => PG(20:3(5Z,8Z,11Z)/20:3(8Z,11Z,14Z)) + Phosphate
PGP(20:3(8Z,11Z,14Z)/18:2(9Z,12Z)) + Water => PG(20:3(8Z,11Z,14Z)/18:2(9Z,12Z)) + Phosphate
PGP(20:3(8Z,11Z,14Z)/20:3(5Z,8Z,11Z)) + Water => PG(20:3(8Z,11Z,14Z)/20:3(5Z,8Z,11Z)) + Phosphate
PGP(20:3(8Z,11Z,14Z)/20:3(8Z,11Z,14Z)) + Water => PG(20:3(8Z,11Z,14Z)/20:3(8Z,11Z,14Z)) + Phosphate
PGP(20:4(5Z,8Z,11Z,14Z)/16:0) + Water => PG(20:4(5Z,8Z,11Z,14Z)/16:0) + Phosphate
PGP(20:4(5Z,8Z,11Z,14Z)/16:1(9Z)) + Water => PG(20:4(5Z,8Z,11Z,14Z)/16:1(9Z)) + Phosphate
PGP(20:4(5Z,8Z,11Z,14Z)/18:0) + Water => PG(20:4(5Z,8Z,11Z,14Z)/18:0) + Phosphate
PGP(20:4(5Z,8Z,11Z,14Z)/18:1(11Z)) + Water => PG(20:4(5Z,8Z,11Z,14Z)/18:1(11Z)) + Phosphate
PGP(20:4(5Z,8Z,11Z,14Z)/18:1(9Z)) + Water => PG(20:4(5Z,8Z,11Z,14Z)/18:1(9Z)) + Phosphate
PGP(20:4(5Z,8Z,11Z,14Z)/18:2(9Z,12Z)) + Water => PG(20:4(5Z,8Z,11Z,14Z)/18:2(9Z,12Z)) + Phosphate
PGP(20:4(5Z,8Z,11Z,14Z)/20:1(11Z)) + Water => PG(20:4(5Z,8Z,11Z,14Z)/20:1(11Z)) + Phosphate
PGP(20:4(5Z,8Z,11Z,14Z)/20:2(11Z,14Z)) + Water => PG(20:4(5Z,8Z,11Z,14Z)/20:2(11Z,14Z)) + Phosphate
PGP(20:4(5Z,8Z,11Z,14Z)/20:3(5Z,8Z,11Z)) + Water => PG(20:4(5Z,8Z,11Z,14Z)/20:3(5Z,8Z,11Z)) + Phosphate
PGP(20:4(5Z,8Z,11Z,14Z)/20:3(8Z,11Z,14Z)) + Water => PG(20:4(5Z,8Z,11Z,14Z)/20:3(8Z,11Z,14Z)) + Phosphate
PGP(20:4(5Z,8Z,11Z,14Z)/20:4(5Z,8Z,11Z,14Z)) + Water => PG(20:4(5Z,8Z,11Z,14Z)/20:4(5Z,8Z,11Z,14Z)) + Phosphate
PGP(20:4(5Z,8Z,11Z,14Z)/20:4(8Z,11Z,14Z,17Z)) + Water => PG(20:4(5Z,8Z,11Z,14Z)/20:4(8Z,11Z,14Z,17Z)) + Phosphate
PGP(20:4(5Z,8Z,11Z,14Z)/22:5(4Z,7Z,10Z,13Z,16Z)) + Water => PG(20:4(5Z,8Z,11Z,14Z)/22:5(4Z,7Z,10Z,13Z,16Z)) + Phosphate
PGP(20:4(5Z,8Z,11Z,14Z)/22:5(7Z,10Z,13Z,16Z,19Z)) + Water => PG(20:4(5Z,8Z,11Z,14Z)/22:5(7Z,10Z,13Z,16Z,19Z)) + Phosphate
PGP(20:4(5Z,8Z,11Z,14Z)/22:6(4Z,7Z,10Z,13Z,16Z,19Z)) + Water => PG(20:4(5Z,8Z,11Z,14Z)/22:6(4Z,7Z,10Z,13Z,16Z,19Z)) + Phosphate
PGP(20:4(8Z,11Z,14Z,17Z)/18:2(9Z,12Z)) + Water => PG(20:4(8Z,11Z,14Z,17Z)/18:2(9Z,12Z)) + Phosphate
PGP(20:4(8Z,11Z,14Z,17Z)/20:1(11Z)) + Water => PG(20:4(8Z,11Z,14Z,17Z)/20:1(11Z)) + Phosphate
PGP(20:4(8Z,11Z,14Z,17Z)/20:2(11Z,14Z)) + Water => PG(20:4(8Z,11Z,14Z,17Z)/20:2(11Z,14Z)) + Phosphate
PGP(20:4(8Z,11Z,14Z,17Z)/20:3(5Z,8Z,11Z)) + Water => PG(20:4(8Z,11Z,14Z,17Z)/20:3(5Z,8Z,11Z)) + Phosphate
PGP(20:4(8Z,11Z,14Z,17Z)/20:3(8Z,11Z,14Z)) + Water => PG(20:4(8Z,11Z,14Z,17Z)/20:3(8Z,11Z,14Z)) + Phosphate
PGP(20:4(8Z,11Z,14Z,17Z)/20:4(5Z,8Z,11Z,14Z)) + Water => PG(20:4(8Z,11Z,14Z,17Z)/20:4(5Z,8Z,11Z,14Z)) + Phosphate
PGP(20:4(8Z,11Z,14Z,17Z)/20:4(8Z,11Z,14Z,17Z)) + Water => PG(20:4(8Z,11Z,14Z,17Z)/20:4(8Z,11Z,14Z,17Z)) + Phosphate
PGP(22:5(4Z,7Z,10Z,13Z,16Z)/16:0) + Water => PG(22:5(4Z,7Z,10Z,13Z,16Z)/16:0) + Phosphate
PGP(22:5(4Z,7Z,10Z,13Z,16Z)/16:1(9Z)) + Water => PG(22:5(4Z,7Z,10Z,13Z,16Z)/16:1(9Z)) + Phosphate
PGP(22:5(4Z,7Z,10Z,13Z,16Z)/18:0) + Water => PG(22:5(4Z,7Z,10Z,13Z,16Z)/18:0) + Phosphate
PGP(22:5(4Z,7Z,10Z,13Z,16Z)/18:1(11Z)) + Water => PG(22:5(4Z,7Z,10Z,13Z,16Z)/18:1(11Z)) + Phosphate
PGP(22:5(4Z,7Z,10Z,13Z,16Z)/18:1(9Z)) + Water => PG(22:5(4Z,7Z,10Z,13Z,16Z)/18:1(9Z)) + Phosphate
PGP(22:5(4Z,7Z,10Z,13Z,16Z)/18:2(9Z,12Z)) + Water => PG(22:5(4Z,7Z,10Z,13Z,16Z)/18:2(9Z,12Z)) + Phosphate
PGP(22:5(4Z,7Z,10Z,13Z,16Z)/20:4(5Z,8Z,11Z,14Z)) + Water => PG(22:5(4Z,7Z,10Z,13Z,16Z)/20:4(5Z,8Z,11Z,14Z)) + Phosphate
PGP(22:5(4Z,7Z,10Z,13Z,16Z)/22:5(4Z,7Z,10Z,13Z,16Z)) + Water => PG(22:5(4Z,7Z,10Z,13Z,16Z)/22:5(4Z,7Z,10Z,13Z,16Z)) + Phosphate
PGP(22:5(4Z,7Z,10Z,13Z,16Z)/22:5(7Z,10Z,13Z,16Z,19Z)) + Water => PG(22:5(4Z,7Z,10Z,13Z,16Z)/22:5(7Z,10Z,13Z,16Z,19Z)) + Phosphate
PGP(22:5(4Z,7Z,10Z,13Z,16Z)/22:6(4Z,7Z,10Z,13Z,16Z,19Z)) + Water => PG(22:5(4Z,7Z,10Z,13Z,16Z)/22:6(4Z,7Z,10Z,13Z,16Z,19Z)) + Phosphate
PGP(22:5(7Z,10Z,13Z,16Z,19Z)/16:0) + Water => PG(22:5(7Z,10Z,13Z,16Z,19Z)/16:0) + Phosphate
PGP(22:5(7Z,10Z,13Z,16Z,19Z)/16:1(9Z)) + Water => PG(22:5(7Z,10Z,13Z,16Z,19Z)/16:1(9Z)) + Phosphate
PGP(22:5(7Z,10Z,13Z,16Z,19Z)/18:0) + Water => PG(22:5(7Z,10Z,13Z,16Z,19Z)/18:0) + Phosphate
PGP(22:5(7Z,10Z,13Z,16Z,19Z)/18:1(11Z)) + Water => PG(22:5(7Z,10Z,13Z,16Z,19Z)/18:1(11Z)) + Phosphate
PGP(22:5(7Z,10Z,13Z,16Z,19Z)/18:1(9Z)) + Water => PG(22:5(7Z,10Z,13Z,16Z,19Z)/18:1(9Z)) + Phosphate
PGP(22:5(7Z,10Z,13Z,16Z,19Z)/18:2(9Z,12Z)) + Water => PG(22:5(7Z,10Z,13Z,16Z,19Z)/18:2(9Z,12Z)) + Phosphate
PGP(22:5(7Z,10Z,13Z,16Z,19Z)/20:4(5Z,8Z,11Z,14Z)) + Water => PG(22:5(7Z,10Z,13Z,16Z,19Z)/20:4(5Z,8Z,11Z,14Z)) + Phosphate
PGP(22:5(7Z,10Z,13Z,16Z,19Z)/22:5(4Z,7Z,10Z,13Z,16Z)) + Water => PG(22:5(7Z,10Z,13Z,16Z,19Z)/22:5(4Z,7Z,10Z,13Z,16Z)) + Phosphate
PGP(22:5(7Z,10Z,13Z,16Z,19Z)/22:5(7Z,10Z,13Z,16Z,19Z)) + Water => PG(22:5(7Z,10Z,13Z,16Z,19Z)/22:5(7Z,10Z,13Z,16Z,19Z)) + Phosphate
PGP(22:5(7Z,10Z,13Z,16Z,19Z)/22:6(4Z,7Z,10Z,13Z,16Z,19Z)) + Water => PG(22:5(7Z,10Z,13Z,16Z,19Z)/22:6(4Z,7Z,10Z,13Z,16Z,19Z)) + Phosphate
PGP(22:6(4Z,7Z,10Z,13Z,16Z,19Z)/16:0) + Water => PG(22:6(4Z,7Z,10Z,13Z,16Z,19Z)/16:0) + Phosphate
PGP(22:6(4Z,7Z,10Z,13Z,16Z,19Z)/16:1(9Z)) + Water => PG(22:6(4Z,7Z,10Z,13Z,16Z,19Z)/16:1(9Z)) + Phosphate
PGP(22:6(4Z,7Z,10Z,13Z,16Z,19Z)/18:0) + Water => PG(22:6(4Z,7Z,10Z,13Z,16Z,19Z)/18:0) + Phosphate
PGP(22:6(4Z,7Z,10Z,13Z,16Z,19Z)/18:1(11Z)) + Water => PG(22:6(4Z,7Z,10Z,13Z,16Z,19Z)/18:1(11Z)) + Phosphate
PGP(22:6(4Z,7Z,10Z,13Z,16Z,19Z)/18:1(9Z)) + Water => PG(22:6(4Z,7Z,10Z,13Z,16Z,19Z)/18:1(9Z)) + Phosphate
PGP(22:6(4Z,7Z,10Z,13Z,16Z,19Z)/18:2(9Z,12Z)) + Water => PG(22:6(4Z,7Z,10Z,13Z,16Z,19Z)/18:2(9Z,12Z)) + Phosphate
PGP(22:6(4Z,7Z,10Z,13Z,16Z,19Z)/20:2(11Z,14Z)) + Water => PG(22:6(4Z,7Z,10Z,13Z,16Z,19Z)/20:2(11Z,14Z)) + Phosphate
PGP(22:6(4Z,7Z,10Z,13Z,16Z,19Z)/20:3(5Z,8Z,11Z)) + Water => PG(22:6(4Z,7Z,10Z,13Z,16Z,19Z)/20:3(5Z,8Z,11Z)) + Phosphate
PGP(22:6(4Z,7Z,10Z,13Z,16Z,19Z)/20:3(8Z,11Z,14Z)) + Water => PG(22:6(4Z,7Z,10Z,13Z,16Z,19Z)/20:3(8Z,11Z,14Z)) + Phosphate
PGP(22:6(4Z,7Z,10Z,13Z,16Z,19Z)/20:4(5Z,8Z,11Z,14Z)) + Water => PG(22:6(4Z,7Z,10Z,13Z,16Z,19Z)/20:4(5Z,8Z,11Z,14Z)) + Phosphate
PGP(22:6(4Z,7Z,10Z,13Z,16Z,19Z)/20:4(8Z,11Z,14Z,17Z)) + Water => PG(22:6(4Z,7Z,10Z,13Z,16Z,19Z)/20:4(8Z,11Z,14Z,17Z)) + Phosphate
PGP(22:6(4Z,7Z,10Z,13Z,16Z,19Z)/22:5(4Z,7Z,10Z,13Z,16Z)) + Water => PG(22:6(4Z,7Z,10Z,13Z,16Z,19Z)/22:5(4Z,7Z,10Z,13Z,16Z)) + Phosphate
PGP(22:6(4Z,7Z,10Z,13Z,16Z,19Z)/22:5(7Z,10Z,13Z,16Z,19Z)) + Water => PG(22:6(4Z,7Z,10Z,13Z,16Z,19Z)/22:5(7Z,10Z,13Z,16Z,19Z)) + Phosphate
PGP(22:6(4Z,7Z,10Z,13Z,16Z,19Z)/22:6(4Z,7Z,10Z,13Z,16Z,19Z)) + Water => PG(22:6(4Z,7Z,10Z,13Z,16Z,19Z)/22:6(4Z,7Z,10Z,13Z,16Z,19Z)) + Phosphate
PGP(16:0/16:0) => PG(16:0/16:0)
1-phosphatidyl-1D-myo-inositol 4,5-biphosphate + Water => 1-phosphatidyl-1D-myo-inositol 4-phosphate + Phosphate